Path2Models BMID000000142085: Benzoate degradation
Organism: Salmonella enterica subsp. enterica serovar Heidelberg str. B182
9 reactions and 10 genes.
The model assigns no subsystems; reactions are grouped by the KEGG pathway of their KEGG reaction, so a group may be only a fragment of its pathway. Arrows are two-way because the pipeline did not curate directions.

- H2O + crotonoyl-CoA(4-) <-> (S)-3-hydroxybutanoyl-CoA(4-) in the intracellular. (S)-3-Hydroxybutanoyl-CoA hydro-lyase (EC 4.2.1.-, 4.2.1.116, 4.2.1.17, 4.2.1.55), encoded by SU5_02983 or SU5_091. KEGG R03026.
- H(+) + acetoacetyl-CoA(4-) + NADPH <-> (S)-3-hydroxybutanoyl-CoA(4-) + NADP(+) in the intracellular. (S)-3-Hydroxybutanoyl-CoA:NADP+ oxidoreductase (EC 1.1.1.157, 1.1.1.35), encoded by SU5_02983 or SU5_091. KEGG R01976.
- H(+) + maleylacetate + NADPH <-> NADP(+) + 3-oxoadipate in the intracellular. 3-oxoadipate:NADP+ oxidoreductase (EC 1.3.1.32), encoded by MetaCyc_GH9O_4562_MONOMER. KEGG R02989.
- CoA + acetoacetyl-CoA(4-) <-> 2 acetyl-CoA(4-) in the intracellular. Acetyl-CoA:acetyl-CoA C-acetyltransferase (EC 2.3.1.16, 2.3.1.9), encoded by SU5_03509. KEGG R00238.
- CoA + 3-oxoadipyl-CoA(5-) <-> acetyl-CoA(4-) + succinyl-CoA(5-) in the intracellular. Succinyl-CoA:acetyl-CoA C-acyltransferase (EC 2.3.1.-, 2.3.1.16, 2.3.1.174), encoded by SU5_02984. KEGG R00829.
- H(+) + NADH(2-) + acetyl-CoA(4-) <-> CoA + acetaldehyde + NAD(+) in the intracellular. acetaldehyde:NAD+ oxidoreductase (CoA-acetylating) (EC 1.2.1.10), encoded by SU5_02356 or SU5_03064 or MetaCyc_GH9O_1491_MONOMER. KEGG R00228.
- 2-Hydroxymuconate semialdehyde + H2O + NAD(+) <-> H(+) + NADH(2-) + (3E)-2-oxohex-3-enedioate in the intracellular. 2-Hydroxymuconate semialdehyde:NAD+ 6-oxidoreductase (EC 1.2.1.-, 1.2.1.32, 1.2.1.85), encoded by MetaCyc_GH9O_2448_MONOMER. KEGG R02762.
- H(+) + (3E)-2-oxohex-3-enedioate <-> CO(2) + 2-Hydroxy-2,4-pentadienoate in the intracellular. 4-Oxalocrotonate carboxy-lyase (EC 4.1.1.77), encoded by MetaCyc_GH9O_2444_MONOMER. KEGG R02602.
- diphosphate(3-) + AMP + benzoyl-CoA <-> CoA + benzoate + ATP in the intracellular. benzoate:CoA ligase (AMP-forming) (EC 6.2.1.25), no gene assigned. KEGG R01422.

Genes: SU5_02983, SU5_091, SU5_03509, SU5_02984, SU5_02356, SU5_03064, MetaCyc_GH9O_1491_MONOMER, MetaCyc_GH9O_2444_MONOMER, MetaCyc_GH9O_2448_MONOMER, MetaCyc_GH9O_4562_MONOMER